adenosine nucleotides degradation I in an organism or community that the file does not name
Subsystem of ViNE (diCenzo-GC/ViNE_Reconstruction), a genome-scale metabolic model of an organism or community that the file does not name. It holds 10 reactions and 20 genes.

reaction | equation | compartment | EC | gene rule | PMID
Leave_MNXR95824_C: AMP deaminase | Leave_WATER[C] + Leave_AMP[C] -> Leave_AMMONIA[C] + Leave_IMP[C] | C | - | Leave_MtrunA17Chr7g0242731 or Leave_MtrunA17Chr4g0007011 | -
Leave_MNXR102030_C: RXN-7607 | Leave_WATER[C] + Leave_IMP[C] -> Leave_Pi[C] + Leave_INOSINE[C] | C | - | Leave_MtrunA17Chr7g0238911 or Leave_MtrunA17Chr1g0193721 or Leave_MtrunA17Chr4g0069341 or Leave_MtrunA17Chr5g0437011 | -
Leave_MNXR100844_C: inosine nucleosidase | Leave_WATER[C] + Leave_INOSINE[C] -> Leave_RIBOSE + Leave_HYPOXANTHINE[C] | C | - | Leave_MtrunA17Chr7g0266081 or Leave_MtrunA17Chr4g0066541 | -
Root_MNXR95824_C: AMP deaminase | Root_WATER[C] + Root_AMP[C] -> Root_AMMONIA[C] + Root_IMP[C] | C | - | Root_MtrunA17Chr7g0242731 or Root_MtrunA17Chr4g0007011 | -
Root_MNXR102030_C: RXN-7607 | Root_WATER[C] + Root_IMP[C] -> Root_Pi[C] + Root_INOSINE[C] | C | - | Root_MtrunA17Chr7g0238911 or Root_MtrunA17Chr1g0193721 or Root_MtrunA17Chr4g0069341 or Root_MtrunA17Chr5g0437011 | -
Root_MNXR100844_C: inosine nucleosidase | Root_WATER[C] + Root_INOSINE[C] -> Root_RIBOSE + Root_HYPOXANTHINE[C] | C | - | Root_MtrunA17Chr7g0266081 or Root_MtrunA17Chr4g0066541 | -
NoduleI_MNXR95824_C: AMP deaminase | NoduleI_WATER[C] + NoduleI_AMP[C] -> NoduleI_AMMONIA[C] + NoduleI_IMP[C] | C | - | NoduleI_MtrunA17Chr4g0007011 | -
NoduleIId_MNXR95824_C: AMP deaminase | NoduleIId_WATER[C] + NoduleIId_AMP[C] -> NoduleIId_AMMONIA[C] + NoduleIId_IMP[C] | C | - | NoduleIId_MtrunA17Chr4g0007011 | -
NoduleIIp_MNXR95824_C: AMP deaminase | NoduleIIp_WATER[C] + NoduleIIp_AMP[C] -> NoduleIIp_AMMONIA[C] + NoduleIIp_IMP[C] | C | - | NoduleIIp_MtrunA17Chr4g0007011 | -
NoduleIZ_MNXR95824_C: AMP deaminase | NoduleIZ_WATER[C] + NoduleIZ_AMP[C] -> NoduleIZ_AMMONIA[C] + NoduleIZ_IMP[C] | C | - | NoduleIZ_MtrunA17Chr4g0007011 | -